One subsystem of FNEB7-bin-2_model_KBase_model (celawson87/reverseEcology), a genome-scale metabolic model of an organism or community that the file does not name: 7 reactions and 5 genes.
The model file names no subsystems; reactions are grouped by the subsystem or pathway that their identifiers have in BiGG, VMH, KEGG or MetaCyc, so a group may be only a fragment of its pathway.

- ATP + L-Lysine + UDP-N-acetylmuramoyl-L-alanyl-D-glutamate <=> ADP + Phosphate + H+ + UDP-N-acetylmuramoyl-L-alanyl-D-glutamyl-L-lysine in the cytosol_0. UDP N acetylmuramoyl L alanyl D glutamate L lysine gamma ligase ADP forming (EC 6.3.2.7), encoded by FNEB7-bin-2.genome.CDS.2316.
- H2O + Bactoprenyl diphosphate => Phosphate + 2 H+ + Undecaprenylphosphate in the cytosol_0. Undecaprenyl-diphosphate phosphohydrolase (EC 3.6.1.27), encoded by FNEB7-bin-2.genome.CDS.1865.
- Undecaprenylphosphate + UDPMurAc(oyl-L-Ala-D-gamma-Glu-L-Lys-D-Ala-D-Ala) <=> UMP + MurAc(oyl-L-Ala-D-gamma-Glu-L-Lys-D-Ala-D-Ala)-diphospho- undecaprenol in the cytosol_0. UDPMurAcoyl L Ala D gamma Glu L Lys D Ala D Ala undecaprenyl phosphate phospho N acetylmuramoyl pentapeptide transferase (EC 2.7.8.13), encoded by FNEB7-bin-2.genome.CDS.1640.
- Undecaprenylphosphate + UDP-N-acetylmuramoyl-L-alanyl-D-glutamyl-6-carboxy-L-lysyl-D-alanyl- D-alanine <=> UMP + Undecaprenyl-diphospho-N-acetylmuramoyl-L-alanyl-D-glutamyl-meso-2-6-diaminopimeloyl-D-alanyl-D-alanine in the cytosol_0. UDP N acetylmuramoyl L alanyl gamma D glutamyl meso 2 6 diaminopimeloyl D alanyl D alanine undecaprenyl phosphate phospho N acetylmuramoyl pentapeptide transferase (EC 2.7.8.13), encoded by FNEB7-bin-2.genome.CDS.1640.
- UDP-N-acetylglucosamine + Undecaprenyl-diphospho-N-acetylmuramoyl-L-alanyl-D-glutamyl-meso-2-6-diaminopimeloyl-D-alanyl-D-alanine <=> UDP + Undecaprenyl-diphospho-N-acetylmuramoyl--N-acetylglucosamine-L-ala-D-glu-meso-2-6-diaminopimeloyl-D-ala-D-ala in the cytosol_0. UDP N acetyl D glucosamine undecaprenyl diphospho N acetylmuramoyl L alanyl gamma D glutamyl meso 2 6 diaminopimeloyl D alanyl D alanine 4 beta N acetylglucosaminlytransferase (EC 2.4.1.227), encoded by FNEB7-bin-2.genome.CDS.1637.
- UDP-N-acetylglucosamine + MurAc(oyl-L-Ala-D-gamma-Glu-L-Lys-D-Ala-D-Ala)-diphospho- undecaprenol <=> UDP + Undecaprenyl-diphospho-N-acetylmuramoyl-(N-acetylglucosamine)-L-alanyl-gamma-D-glutamyl-L-lysyl-D-alanyl-D-alanine in the cytosol_0. UDP N acetyl D glucosamine N acetyl alpha D muramyloyl L Ala gamma D Glu L Lys D Ala D Ala diphosphoundecaprenol 4 beta N acetylglucosaminlytransferase (EC 2.4.1.227), encoded by FNEB7-bin-2.genome.CDS.1637.
- ATP + NH3 + Undecaprenyl-diphospho-N-acetylmuramoyl-(N-acetylglucosamine)-L-alanyl-gamma-D-glutamyl-L-lysyl-D-alanyl-D-alanine => ADP + Phosphate + H+ + Undecaprenyl-diphospho-N-acetylmuramoyl-(N-acetylglucosamine)-L-alanyl-D-isoglutaminyl-L-lysyl-D-alanyl-D-alanine in the cytosol_0. Undecaprenyl diphospho N acetylmuramoyl N acetylglucosamine L alanyl gamma D glutamyl L lysyl D alanyl D alanine ammonia ligase ADP forming (EC 6.3.5.-), encoded by FNEB7-bin-2.genome.CDS.2433.

Genes: FNEB7-bin-2.genome.CDS.1637, FNEB7-bin-2.genome.CDS.1640, FNEB7-bin-2.genome.CDS.2316, FNEB7-bin-2.genome.CDS.2433, FNEB7-bin-2.genome.CDS.1865

Subsystem: Peptidoglycan biosynthesis